recon (ImNotaGit/MTA): Purine Catabolism
Organism: Homo sapiens
11 reactions and 6 genes.

1. xanthine oxidase (XAO2x), EC 1.17.3.2
   H2O + Hypoxanthine + O2 -> Hydrogen peroxide + Xanthine  (peroxisome)
   Genes: XDH

2. xanthine  oxidase,peroxisomal (XAOx), EC 1.17.3.2
   H2O + O2 + Xanthine -> Hydrogen peroxide + Urate  (peroxisome)
   Genes: XDH

3. xanthine dehydrogenase, peroxisomal (XANDp), EC 1.17.1.4
   H2O + NAD+ + Xanthine -> H+ + NADH + Urate  (peroxisome)
   Genes: XDH

4. purine-nucleoside phosphorylase (Guanosine) (PUNP3), EC 2.4.2.1, 2.4.2.15
   Guanosine + Phosphate <-> Guanine + alpha-D-Ribose 1-phosphate  (cytosol)
   Genes: PNP

5. purine-nucleoside phosphorylase (Deoxyguanosine) (PUNP4), EC 2.4.2.1, 2.4.2.4
   Deoxyguanosine + Phosphate <-> 2-Deoxy-D-ribose 1-phosphate + Guanine  (cytosol)
   Genes: PNP

6. purine-nucleoside phosphorylase (Deoxyinosine) (PUNP6), EC 2.4.2.1, 2.4.2.4
   Deoxyinosine + Phosphate <-> 2-Deoxy-D-ribose 1-phosphate + Hypoxanthine  (cytosol)
   Genes: PNP

7. purine-nucleoside phosphorylase (Deoxyadenosine) (PUNP2), EC 2.4.2.1
   Deoxyadenosine + Phosphate <-> 2-Deoxy-D-ribose 1-phosphate + Adenine  (cytosol)
   Genes: PNP

8. purine-nucleoside phosphorylase (Inosine) (PUNP5), EC 2.4.2.1, 2.4.2.15
   Inosine + Phosphate <-> Hypoxanthine + alpha-D-Ribose 1-phosphate  (cytosol)
   Genes: PNP

9. guanine deaminase (GUAD), EC 3.5.4.3
   Guanine + H2O + H+ -> Ammonium + Xanthine  (cytosol)
   Genes: GDA

10. 5'-nucleotidase (IMP) (NTD11), EC 3.1.3.5, 3.1.3.99
   H2O + IMP -> Inosine + Phosphate  (cytosol)
   Genes: (NT5C2) or (NT5C1B) or (NT5C1B)

11. Adenosine deaminase (ADA), EC 3.5.4.4
   Adenosine + H2O + H+ -> Inosine + Ammonium  (cytosol)
   Genes: ADA